2014_05_13_dde_model (marichards/methanococcus): D-Glutamine and D-glutamate metabolism
Organism: an organism or community that the file does not name
3 reactions.
The model file names no subsystems; reactions are grouped by the subsystem or pathway that their identifiers have in BiGG, VMH, KEGG or MetaCyc, so a group may be only a fragment of its pathway.

1. UDP-N-acetylmuramate:L-alanine ligase (ADP-forming), EC 6.3.2.8
   L-Alanine + ATP + UDP-MurNAc -> H + Phosphate + ADP + UDP-N-acetylmuramoyl-L-alanine  (cytosol)

2. UDP-N-acetylmuramoyl-L-alanine:D-glutamate ligase(ADP-forming), EC 6.3.2.9
   ATP + UDP-N-acetylmuramoyl-L-alanine + D-Glutamate -> H + Phosphate + ADP + UDP-N-acetylmuramoyl-L-alanyl-D-glutamate  (cytosol)

3. L-Glutamate racemase, EC 5.1.1.3
   L-Glutamate -> D-Glutamate  (cytosol)